Sorghum_bicolor_SEED_model (dengxiao01/model_contorl): Ubiquinone and other terpenoid-quinone biosynthesis
Organism: Sorghum bicolor
21 reactions and 19 genes.
The model file names no subsystems; reactions are grouped by the subsystem or pathway that their identifiers have in BiGG, VMH, KEGG or MetaCyc, so a group may be only a fragment of its pathway.

1. L-Tyrosine:2-oxoglutarate aminotransferase, EC 2.6.1.1, 2.6.1.5, 2.6.1.57
   2-Oxoglutarate + L-Tyrosine <=> L-Glutamate + p-hydroxyphenylpyruvate  (cytosol_0)
   Genes: Sobic.009G149400.1 or Sobic.003G370800.1 or Sobic.004G104700.1 or Sobic.004G331700.1 or Sobic.003G303300.1

2. 4 Hydroxyphenylpyruvate oxygen oxidoreductase hydroxylating decarboxylating, EC 1.13.11.27
   O2 + p-hydroxyphenylpyruvate => CO2 + Homogentisate  (cytosol_0)
   Genes: Sobic.004G053700.1

3. L-Tyrosine:2-oxoglutarate aminotransferase, EC 2.6.1.1, 2.6.1.5, 2.6.1.57
   2-Oxoglutarate + L-Tyrosine <=> L-Glutamate + p-hydroxyphenylpyruvate  (stroma_0)
   Genes: (Sobic.009G149400.1 or Sobic.003G370800.1 or Sobic.004G104700.1 or Sobic.004G331700.1 or Sobic.003G303300.1) or Sobic.004G264900.1

4. 4 Hydroxyphenylpyruvate oxygen oxidoreductase hydroxylating decarboxylating d0, EC 1.13.11.27
   O2 + p-hydroxyphenylpyruvate => CO2 + Homogentisate  (stroma_0)
   Genes: Sobic.004G053700.1

5. all-trans-nonaprenyl-diphosphate:homogentisate nonaprenyltransferase(decarboxylating), EC 2.5.1.-, 2.5.1.117
   Homogentisate + Solanesyl diphosphate => CO2 + PPi + 2-Methyl-6-solanyl-1,4-benzoquinol  (stroma_0)
   Genes: Sobic.002G351600.1

6. L-Tyrosine:2-oxoglutarate aminotransferase, EC 2.6.1.1, 2.6.1.5, 2.6.1.57
   2-Oxoglutarate + L-Tyrosine <=> L-Glutamate + p-hydroxyphenylpyruvate  (mitochondria_0)
   Genes: Sobic.009G149400.1 or Sobic.003G370800.1 or Sobic.004G104700.1 or Sobic.004G331700.1 or Sobic.003G303300.1

7. L-Tyrosine:2-oxoglutarate aminotransferase, EC 2.6.1.1, 2.6.1.5, 2.6.1.57
   2-Oxoglutarate + L-Tyrosine <=> L-Glutamate + p-hydroxyphenylpyruvate  (peroxisome_0)
   Genes: Sobic.009G149400.1 or Sobic.003G370800.1 or Sobic.004G104700.1 or Sobic.004G331700.1 or Sobic.003G303300.1

8. Chorismate hydroxymutase, EC 5.4.4.2, 5.4.99.6
   Chorismate <=> Isochorismate  (stroma_0)
   Genes: unknown gene

9. 2 succinyl 5 enolpyruvyl 6 hydroxy 3 cyclohexene 1 carboxylate synthase d0, EC 2.2.1.9
   2-Oxoglutarate + H+ + Isochorismate => CO2 + 2-Succinyl-5-enolpyruvyl-6-hydroxy-3-cyclohexene-1-carboxylate  (stroma_0)
   Genes: unknown gene

10. 2-succinyl-6-hydroxy-2,4-cyclohexadiene-1-carboxylate synthase, EC 4.2.99.20
   2-Succinyl-5-enolpyruvyl-6-hydroxy-3-cyclohexene-1-carboxylate => Pyruvate + SHCHC  (stroma_0)
   Genes: unknown gene

11. 1R 6R 6 hydroxy 2 succinylcyclohexa 2 4 diene 1 carboxylate hydrolyase 2 succinylbenzoate forming d0, EC 4.2.1.113
   SHCHC => H2O + Succinylbenzoate  (stroma_0)
   Genes: unknown gene

12. trans-cinnamate,NADPH:oxygen oxidoreductase (4-hydroxylating), EC 1.14.13.11
   NADPH + O2 + H+ + (E)-Cinnamate => H2O + NADP + 4-Coumarate  (cytosol_0)
   Genes: Sobic.002G126600.1 or Sobic.004G141200.1 or Sobic.003G337400.1

13. 4-Coumarate:CoA ligase (AMP-forming), EC 6.2.1.12
   ATP + CoA + 4-Coumarate => PPi + AMP + H+ + 4-Coumaroyl-CoA  (cytosol_0)
   Genes: Sobic.010G214900.1 or Sobic.007G145600.1 or Sobic.004G272700.1 or Sobic.007G089900.1 or Sobic.004G062500.1

14. R08767
   H2O + NAD + CoA + 4-Coumaroyl-CoA <=> NADH + Acetyl-CoA + 4-Hydroxybenzoyl-CoA  (cytosol_0)
   Genes: unknown gene

15. 4-Hydroxybenzoyl-CoA hydrolase, EC 3.1.2.23
   H2O + 4-Hydroxybenzoyl-CoA => CoA + 2 H+ + 4-Hydroxybenzoate  (cytosol_0)
   Genes: unknown gene

16. trans-cinnamate,NADPH:oxygen oxidoreductase (4-hydroxylating), EC 1.14.13.11
   NADPH + O2 + H+ + (E)-Cinnamate => H2O + NADP + 4-Coumarate  (endoplasmic_Reticulum_0)
   Genes: Sobic.002G126600.1 or Sobic.004G141200.1 or Sobic.003G337400.1

17. 4 2 carboxyphenyl 4 oxobutanoyl CoA dehydratase cyclizing d0, EC 4.1.3.36
   H+ + Succinylbenzoyl-CoA => H2O + 1,4-Dihydroxy-2-naphthoyl-CoA  (stroma_0)
   Genes: Sobic.004G044200.1

18. 1 4 dihydroxy 2 naphthoyl CoA hydrolase d0, EC 3.1.2.28
   H2O + 1,4-Dihydroxy-2-naphthoyl-CoA => CoA + H+ + 1-4-Dihydroxy-2-naphthoate  (stroma_0)
   Genes: Sobic.008G190900.1

19. 4 2 carboxyphenyl 4 oxobutanoyl CoA dehydratase cyclizing x0, EC 4.1.3.36
   H+ + Succinylbenzoyl-CoA => H2O + 1,4-Dihydroxy-2-naphthoyl-CoA  (peroxisome_0)
   Genes: Sobic.004G044200.1

20. 1 4 dihydroxy 2 naphthoyl CoA hydrolase x0, EC 3.1.2.28
   H2O + 1,4-Dihydroxy-2-naphthoyl-CoA => CoA + H+ + 1-4-Dihydroxy-2-naphthoate  (peroxisome_0)
   Genes: Sobic.008G190900.1

21. solanesyl-diphosphate:4-hydroxybenzoate nonaprenyltransferase, EC 2.5.1.39
   4-Hydroxybenzoate + Solanesyl diphosphate => PPi + H+ + Nonaprenyl-4-hydroxybenzoate  (mitochondria_0)
   Genes: Sobic.004G355300.1

Genes: Sobic.009G149400.1, Sobic.003G370800.1, Sobic.004G104700.1, Sobic.004G331700.1, Sobic.003G303300.1, Sobic.004G264900.1, Sobic.010G214900.1, Sobic.007G145600.1, Sobic.004G272700.1, Sobic.007G089900.1, Sobic.004G062500.1, Sobic.002G126600.1, Sobic.004G141200.1, Sobic.003G337400.1, Sobic.004G053700.1, Sobic.008G190900.1, Sobic.004G044200.1, Sobic.004G355300.1, Sobic.002G351600.1